One subsystem of iBmic (maureencarey/paradigm), a genome-scale metabolic model of an organism or community that the file does not name: 5 reactions.
The model file names no subsystems; reactions are grouped by the subsystem or pathway that their identifiers have in BiGG, VMH, KEGG or MetaCyc, so a group may be only a fragment of its pathway.

- 2 Reduced ferredoxin + H+ + NADP+ → 2 Oxidized ferredoxin + NADPH in the cytoplasm. Ferredoxin---NADP+ reductase (EC 1.18.1.2), no gene assigned.
- 2 Ferrocytochrome c6 + 0.5 O2 → 2 Ferricytochrome c6 + H2O + 2 H+ in the cytoplasm. Cytochrome c oxidase, synechocystis (2 protons), no gene assigned.
- 2 Plastocyanin(Cu2+) + Plastoquinol → 4 H+ + 2 Plastocyanin(Cu+) + Plastoquinone in the cytoplasm. Cytochrome b6/f complex, no gene assigned.
- 0.5 O2 + 2 Plastocyanin(Cu+) → H2O + 2 H+ + 2 Plastocyanin(Cu2+) in the cytoplasm. Cytochrome c oxidase, synechocystis (2 protons), no gene assigned.
- Reduced ferredoxin + 2 Plastocyanin(Cu2+) → Oxidized ferredoxin + 4 H+ + 2 Plastocyanin(Cu+) in the cytoplasm. Cyclic Electron Flow, no gene assigned.

Subsystem: Photosynthesis